Path2Models BMID000000142085: Steroid degradation
Organism: Salmonella enterica subsp. enterica serovar Heidelberg str. B182
6 reactions.
The model assigns no subsystems; reactions are grouped by the KEGG pathway of their KEGG reaction, so a group may be only a fragment of its pathway. Arrows are two-way because the pipeline did not curate directions.

1. 4,5:9,10-diseco-3-hydroxy-5,9,17-trioxoandrosta-1(10),2-diene-4-oate hydrolase ( (2Z,4Z)-2-hydroxyhexa-2,4-dienoate-forming), EC 3.7.1.17
   H2O + 3-Hydroxy-5,9,17-trioxo-4,5:9,10-disecoandrosta-1(10),2-dien-4-oate ⇌ H(+) + 2-Hydroxy-cis-hex-2,4-dienoate + 9,17-dioxo-1,2,3,4,10,19-hexanorandrostan-5-oate  (intracellular)

2. 3,4-Dihydroxy-9,10-secoandrosta-1,3,5(10)-triene-9,17-dione:oxygen 4,5-oxidoreductase (decyclizing), EC 1.13.11.25
   H(+) + 3-Hydroxy-5,9,17-trioxo-4,5:9,10-disecoandrosta-1(10),2-dien-4-oate ⇌ 3,4-dihydroxy-9,10-secoandrosta-1,3,5(10)-triene-9,17-dione + dioxygen  (intracellular)

3. 3-hydroxy-9,10-secoandrosta-1,3,5(10)-triene-9,17-dione,FMNH2:oxygen oxidoreductase, EC 1.14.14.12
   H(+) + H2O + 3,4-dihydroxy-9,10-secoandrosta-1,3,5(10)-triene-9,17-dione + flavin mononucleotide ⇌ FMNH2 + dioxygen + 3-hydroxy-9,10-secoandrosta-1,3,5(10)-triene-9,17-dione  (intracellular)

4. R09885
   3-hydroxy-9,10-secoandrosta-1,3,5(10)-triene-9,17-dione ⇌ 9alpha-hydroxyandrosta-1,4-diene-3,17-dione  (intracellular)

5. androsta-1,4-diene-3,17-dione,NADH:oxygen oxidoreductase (9alpha-hydroxylating), EC 1.14.13.142
   H2O + 9alpha-hydroxyandrosta-1,4-diene-3,17-dione + NAD(+) ⇌ H(+) + NADH(2-) + androsta-1,4-diene-3,17-dione + dioxygen  (intracellular)

6. androstenedione:acceptor Delta1-oxidoreductase, EC 1.3.99.4
   androstenedione + an oxidized electron acceptor ⇌ AH2 + androsta-1,4-diene-3,17-dione  (intracellular)